One subsystem of Gallimonas_sp944367465_corn_gapFilled_adapted (ParkinsonLab/Chicken_microbiome), a genome-scale metabolic model of an organism or community that the file does not name: 17 reactions and 3 genes.

- L-Homoserine + Succinyl-CoA -> CoA + O-Succinyl-L-homoserine in the cytosol. Succinyl-CoA:L-homoserine O-succinyltransferase (EC 2.3.1.46), encoded by k141_439_7675_8580. KEGG R01777; MetaNetX MNXR100741.
- H+ + Cystathionine + Succinate <-> L-Cysteine + O-Succinyl-L-homoserine in the cytosol. O-Succinyl-L-homoserine succinate-lyase (adding cysteine) (EC 2.5.1.48), encoded by k141_439_6373_7644. KEGG R02508; MetaNetX MNXR107552.
- H2O + L-Cysteine -> H+ + NH3 + Pyruvate + H2S in the cytosol. L-Cysteine hydrogen-sulfide-lyase (deaminating; pyruvate-forming) (EC 4.4.1.13, 4.4.1.6, 4.4.1.8), encoded by k141_439_6373_7635. KEGG R00782; MetaNetX MNXR96994.
- H2O + L-Cystine <-> NH3 + Pyruvate + Thiocysteine in the cytosol. L-Cystine L-Cysteine-lyase (deaminating) (EC 4.4.1.13, 4.4.1.6, 4.4.1.8), encoded by k141_439_6373_7635. KEGG R02408; MetaNetX MNXR96943.
- H2S + O-Succinyl-L-homoserine <-> Homocysteine + Succinate in the cytosol. O4-succinyl-L-homoserine:hydrogen sulfide S-(3-amino-3-carboxypropyl)transferase (EC 2.5.1.48), encoded by k141_439_6373_7644. KEGG R01288; MetaNetX MNXR104382.
- Selenocysteine + O-Succinylhomoserine <-> H+ + Succinate + Selenocystathionine in the cytosol. O4-succinyl-L-homoserine:L-selenocysteine Se-(3-amino-3-carboxypropyl)transferase (EC 2.5.1.48), encoded by k141_439_6373_7644.
- L-Cysteine + O-Succinyl-L-homoserine <-> H+ + Succinate + (2R)-2-azaniumyl-4-{[(2R)-2-azaniumyl-2-carboxylatoethyl]sulfanyl}butanoate in the cytosol. O-Succinyl-L-homoserine succinate-lyase (adding cysteine) (EC 2.5.1.48), encoded by k141_439_6373_7644.
- H2O + (2R)-2-azaniumyl-4-{[(2R)-2-azaniumyl-2-carboxylatoethyl]sulfanyl}butanoate -> NH3 + Pyruvate + Homocysteine in the cytosol. L-cystathionine L-homocysteine-lyase (deaminating; pyruvate-forming) (EC 4.4.1.13, 4.4.1.6, 4.4.1.8), encoded by k141_439_6373_7635.
- H2O + Selenocystathionine -> NH3 + Pyruvate + Selenohomocysteine in the cytosol. Selenocystathionine L-homocysteine-lyase (deaminating) (EC 4.4.1.13, 4.4.1.6, 4.4.1.8), encoded by k141_439_6373_7635. KEGG R04941; MetaNetX MNXR104316.
- Selenocysteine + O-Acetylhomoserine <-> H+ + Acetate + Selenocystathionine in the cytosol. O-Acetylhomoserine succinate-lyase (adding cysteine) (EC 2.5.1.48), encoded by k141_439_6373_7644.
- O-Acetyl-L-homoserine + L-Cysteine <-> H+ + Acetate + Cystathionine in the cytosol. O-Acetyl-L-homoserine succinate-lyase (adding cysteine) (EC 2.5.1.48), encoded by k141_439_6373_7644.
- H2O + Cystathionine -> NH3 + Pyruvate + Homocysteine in the cytosol. Cystathionine L-homocysteine-lyase (deaminating) (EC 4.4.1.13, 4.4.1.6, 4.4.1.8), encoded by k141_439_6373_7635.
- Selenocysteine + O-Phosphorylhomoserine <-> H+ + Phosphate + Selenocystathionine in the cytosol. O-phosphorylhomoserine:selenocysteine Se-(3-amino-3-carboxypropyl)transferase (EC 2.5.1.48), encoded by k141_439_6373_7644. KEGG R04944; MetaNetX MNXR109239.
- MTTL + O-Succinyl-L-homoserine -> H+ + L-Methionine + Succinate in the cytosol. O-succinylhomoserine lyase (methanethiol) (EC 2.5.1.48), encoded by k141_439_6373_7644.
- H2O + H+ + S-Alkyl-L-cysteine -> NH3 + Pyruvate + Alkyl thiol in the cytosol. S-Alkyl-L-cysteine alkylthiol-lyase (deaminating) (EC 4.4.1.13, 4.4.1.6, 4.4.1.8), encoded by k141_439_6373_7635. KEGG R02953; MetaNetX MNXR107849.
- H2O + H+ + S-Aryl-L-cysteine -> NH3 + Pyruvate + RSH in the cytosol. RS-CH2-CH(NH3+)COO- thiol-lyase (deaminating) (EC 4.4.1.13, 4.4.1.6, 4.4.1.8), encoded by k141_439_6373_7635. KEGG R03528; MetaNetX MNXR108231.
- O-Phospho-L-homoserine + Selenocysteine -> Phosphate + Selenocystathionine in the cytosol. O-phosphorylhomoserine:selenocysteine Se-(3-amino-3-carboxypropyl)transferase (EC 2.5.1.48), encoded by k141_439_6373_7644.

Genes: k141_439_6373_7635, k141_439_7675_8580, k141_439_6373_7644

Subsystem: L-methionine biosynthesis I